One subsystem of Path2Models BMID000000142077, a genome-scale metabolic model of Clostridium saccharoperbutylacetonicum N1-4(HMT): 11 reactions and 16 genes.
The model assigns no subsystems; reactions are grouped by the KEGG pathway of their KEGG reaction, so a group may be only a fragment of its pathway. Arrows are two-way because the pipeline did not curate directions.

1. N-Methylhistamine:oxygen oxidoreductase (deaminating) (copper-containing), EC 1.4.3.4
   H2O + N(tele)-methylhistaminium + dioxygen ⇌ NH4(+) + hydrogen peroxide + 1-methylimidazole-4-acetaldehyde  (intracellular)
   Genes: Cspa_c19710 or Cspa_c43710
   KEGG R04674

2. 1-(5-phospho-D-ribosyl)-ATP:diphosphate phospho-alpha-D-ribosyl-transferase, EC 2.4.2.17
   ATP + 5-phosphoribosyl diphosphate ⇌ diphosphate(3-) + 1-(5-phospho-D-ribosyl)-ATP  (intracellular)
   Genes: Cspa_c15320 or Cspa_c15330
   KEGG R01071

3. Phosphoribosyl-ATP pyrophosphohydrolase, EC 3.6.1.31
   H(+) + diphosphate(3-) + 1-(5-phosphoribosyl)-5'-AMP ⇌ 1-(5-phospho-D-ribosyl)-ATP + H2O  (intracellular)
   Genes: Cspa_c15410
   KEGG R04035

4. 5-Amino-2-oxopentanoate:2-oxoglutarate aminotransferase, EC 2.6.1.9
   3-(imidazol-4-yl)-2-oxopropyl phosphate(2-) + L-glutamate ⇌ L-histidinol phosphate(1-) + 2-oxoglutarate  (intracellular)
   Genes: Cspa_c14220 or Cspa_c15350 or Cspa_c33730
   KEGG R03243

5. L-Histidinol-phosphate phosphohydrolase, EC 3.1.3.15
   L-histidinol(1+) + phosphate ⇌ L-histidinol phosphate(1-) + H2O  (intracellular)
   Genes: Cspa_c29850 or Cspa_c31860
   KEGG R03013

6. D-erythro-1-(Imidazol-4-yl)glycerol 3-phosphate hydro-lyase, EC 4.2.1.19
   3-(imidazol-4-yl)-2-oxopropyl phosphate(2-) + H2O ⇌ D-erythro-1-(imidazol-4-yl)glycerol 3-phosphate(2-)  (intracellular)
   Genes: Cspa_c15360
   KEGG R03457

7. R04558, EC 2.4.2.-, 4.1.3.-
   H(+) + D-erythro-1-(imidazol-4-yl)glycerol 3-phosphate(2-) + 5-amino-1-(5-phospho-D-ribosyl)imidazole-4-carboxamide(2-) + L-glutamate ⇌ 5-[(5-phospho-1-deoxy-D-ribulos-1-ylimino)methylamino]-1-(5-phospho-D-ribosyl)imidazole-4-carboxamide + L-glutamine zwitterion  (intracellular)
   Genes: Cspa_c15390 or Cspa_c15370
   KEGG R04558

8. N-(5'-Phospho-D-ribosylformimino)-5-amino-1- (5''-phospho-D-ribosyl)-4-imidazolecarboxamide ketol-isomerase, EC 5.3.1.16
   1-(5-phospho-D-ribosyl)-5-[(5-phospho-D-ribosylamino)methylideneamino]imidazole-4-carboxamide(4-) ⇌ 5-[(5-phospho-1-deoxy-D-ribulos-1-ylimino)methylamino]-1-(5-phospho-D-ribosyl)imidazole-4-carboxamide  (intracellular)
   Genes: Cspa_c15380
   KEGG R04640

9. 1-(5-phospho-D-ribosyl)-AMP 1,6-hydrolase, EC 3.5.4.19
   1-(5-phospho-D-ribosyl)-5-[(5-phospho-D-ribosylamino)methylideneamino]imidazole-4-carboxamide(4-) ⇌ 1-(5-phosphoribosyl)-5'-AMP + H2O  (intracellular)
   Genes: Cspa_c15400
   KEGG R04037

10. L-histidinal:NAD+ oxidoreductase, EC 1.1.1.23
   H2O + L-histidinal + NAD(+) ⇌ 2 H(+) + NADH(2-) + L-histidine zwitterion  (intracellular)
   Genes: Cspa_c15340
   KEGG R01163

11. L-Histidinol:NAD+ oxidoreductase, EC 1.1.1.23
   H(+) + NADH(2-) + L-histidinal ⇌ L-histidinol(1+) + NAD(+)  (intracellular)
   Genes: Cspa_c15340
   KEGG R03012

Subsystem: Histidine metabolism